Novobiocin biosynthesis - Paenibacillus sp. 32O-W
KEGG pathway pow00401
Organism: Paenibacillus sp. 32O-W (Prokaryotes > Bacteria > Bacilli > Paenibacillus)
Genes are placed on KEGG's reference pathway by orthology. The organism may not use every step.
Class: Metabolism > Biosynthesis of other secondary metabolites

Reactions
L-Tyrosine <=> 3-(4-Hydroxyphenyl)pyruvate. L-Tyrosine + 2-Oxoglutarate <=> 3-(4-Hydroxyphenyl)pyruvate + L-Glutamate (R00734, EC 2.6.1.9). Catalysed by histidinol-phosphate aminotransferase: IJ21_23830, IJ21_31690.
Prephenate => 3-(4-Hydroxyphenyl)pyruvate. Prephenate + NAD+ <=> 3-(4-Hydroxyphenyl)pyruvate + CO2 + NADH + H+ (R01728, EC 1.3.1.12). Catalysed by prephenate dehydrogenase: IJ21_23840.
